Cardiolipin Biosynthesis CL(i-15:0/i-18:0/22:0/i-22:0) (SMP0465529)

Organism: Homo sapiens
Category: Metabolite Pathway / Metabolic

Description:
Cardiolipin (CL) is an important component of the inner mitochondrial membrane where it constitutes about 20% of the total lipid composition. It is essential for the optimal function of numerous enzymes that are involved in mitochondrial energy metabolism (Wikipedia). Cardiolipin biosynthesis occurs mainly in the mitochondria, but there also exists an alternative synthesis route for CDP-diacylglycerol that takes place in the endoplasmic reticulum. This second route may supplement this pathway. All membrane-localized enzymes are coloured dark green in the image. First, dihydroxyacetone phosphate (or glycerone phosphate) from glycolysis is used by the cytosolic enzyme glycerol-3-phosphate dehydrogenase [NAD(+)] to synthesize sn-glycerol 3-phosphate. Second, the mitochondrial outer membrane enzyme glycerol-3-phosphate acyltransferase esterifies an acyl-group to the sn-1 position of sn-glycerol 3-phosphate to form 1-acyl-sn-glycerol 3-phosphate (lysophosphatidic acid or LPA). Third, the enzyme 1-acyl-sn-glycerol-3-phosphate acyltransferase converts LPA into phosphatidic acid (PA or 1,2-diacyl-sn-glycerol 3-phosphate) by esterifying an acyl-group to the sn-2 position of the glycerol backbone. PA is then transferred to the inner mitochondrial membrane to continue cardiolipin synthesis. Fourth, magnesium-dependent phosphatidate cytidylyltransferase catalyzes the conversion of PA into CDP-diacylglycerol. Fifth, CDP-diacylglycerol--glycerol-3-phosphate 3-phosphatidyltransferase synthesizes phosphatidylglycerophosphate (PGP). Sixth, phosphatidylglycerophosphatase and protein-tyrosine phosphatase dephosphorylates PGP to form phosphatidylglycerol (PG). Last, cardiolipin synthase catalyzes the synthesis of cardiolipin by transferring a phosphatidyl group from a second CDP-diacylglycerol to PG. It requires a divalent metal cation cofactor.

References:
PMID 16678169, PMID 21173190, PMID 22409430, PMID 18238778, PMID 16460752, PMID 24549054, PMID 7772607, PMID 14702039, PMID 17974005